One subsystem of AGORA2 Streptococcus pneumoniae gamPNI0373, a genome-scale metabolic model of Streptococcus pneumoniae gamPNI0373, version 2.01: 9 reactions and 12 genes.

1. tRNA uracil 4-sulfurtransferase
   Adenylyl-[ThiS protein] + S-sulfanylcysteine-[IscS protein] + NADPH ⇌ AMP + HS-[IscS protein] + NADP+ + Thiocarboxy-[ThiS protein]  (cytosol)
   Genes: 697283.3.886_15.peg

2. thiazole phosphate synthesis
   ATP + L-cysteine + 1-deoxy-D-xylulose 5-phosphate + L-tyrosine → 4-Hydroxy-benzyl alcohol + 4-Methyl-5-(2-phosphoethyl)-thiazole + L-alanine + AMP + CO2 + H2O + H+ + Diphosphate  (cytosol)
   Genes: unknown genes and HMPREF1038_RS05355 and unknown gene

3. thiamine-phosphate diphosphorylase, EC 2.5.1.3
   2-Methyl-4-amino-5-hydroxymethylpyrimidine diphosphate + 4-Methyl-5-(2-phosphoethyl)-thiazole + H+ → Diphosphate + Thiamin monophosphate  (cytosol)
   Genes: HMPREF1038_RS03640 or HMPREF1038_RS03605

4. Thiamine-phosphate diphosphorylase
   2-Methyl-4-amino-5-hydroxymethylpyrimidine diphosphate + 4-Methyl-5-[2-(phosphonooxy)ethyl]-1,3-thiazole-2-carboxylate + 2 H+ ⇌ CO2 + Diphosphate + Thiamin monophosphate  (cytosol)
   Genes: 697283.3.728_5.peg or 697283.3.735_5.peg

5. Thiamin Pyrophosphokinase (Ec 2.7.6.2)
   ATP + Thiamin → AMP + H+ + Thiamine diphosphate  (cytosol)
   Genes: HMPREF1038_RS09625

6. thiaminase, EC 3.5.99.2
   H2O + Thiamin → 4-Amino-5-hydroxymethyl-2-methylpyrimidine + 4-Methyl-5-(2-hydroxyethyl)-thiazole + H+  (cytosol)
   Genes: HMPREF1038_RS03625

7. hydroxymethylpyrimidine kinase (ATP), EC 2.7.1.49
   4-Amino-5-hydroxymethyl-2-methylpyrimidine + ATP → 4-Amino-2-methyl-5-phosphomethylpyrimidine + ADP + H+  (cytosol)
   Genes: HMPREF1038_RS03645

8. phosphomethylpyrimidine kinase, EC 2.7.4.7
   4-Amino-2-methyl-5-phosphomethylpyrimidine + ATP → 2-Methyl-4-amino-5-hydroxymethylpyrimidine diphosphate + ADP  (cytosol)
   Genes: 697283.3.736_18.peg

9. hydroxyethylthiazole kinase, EC 2.7.1.50
   4-Methyl-5-(2-hydroxyethyl)-thiazole + ATP → 4-Methyl-5-(2-phosphoethyl)-thiazole + ADP + H+  (cytosol)
   Genes: HMPREF1038_RS03635 or HMPREF1038_RS03600

Subsystem: Thiamine metabolism